# Porphyrin metabolism - Nitratiruptor sp. YY08-10
KEGG pathway nih00860
Organism: Nitratiruptor sp. YY08-10 (Prokaryotes > Bacteria > Campylobacterota > Nitratiruptor)
Projected from a reference pathway through KEGG orthologs, so not all of it need apply to this organism.
Only part of this genome's gene assignments is listed here.
Class: Metabolism > Metabolism of cofactors and vitamins

[Reactions]
* Siroheme => 12,18-Didecarboxysiroheme. Siroheme <=> 12,18-Didecarboxysiroheme + 2 CO2 (R12000, EC 4.1.1.111). Catalysed by siroheme decarboxylase: NitYY0810_C1835.
